One subsystem of EMBL GEMs Corynebacterium aurimucosum ATCC 700975, a genome-scale metabolic model of Corynebacterium aurimucosum ATCC 700975: 12 reactions and 17 genes.
The model file names no subsystems; reactions are grouped by the subsystem or pathway that their identifiers have in BiGG, VMH, KEGG or MetaCyc, so a group may be only a fragment of its pathway.

- L-Aspartate + ATP <-> 4-Phospho-L-aspartate + ADP in the cytosol. Aspartate kinase (EC 2.7.2.4), encoded by CAURI_RS01095.
- L-Aspartate 4-semialdehyde + NADP+ + Phosphate <-> 4-Phospho-L-aspartate + H+ + NADPH in the cytosol. Aspartate-semialdehyde dehydrogenase (EC 1.2.1.11), encoded by CAURI_RS01100.
- L-Homoserine + NADP+ <-> L-Aspartate 4-semialdehyde + H+ + NADPH in the cytosol. Homoserine dehydrogenase (NADPH) (EC 1.1.1.3), encoded by CAURI_RS05505.
- L-Aspartate 4-semialdehyde + Pyruvate -> 2,3-Dihydrodipicolinate + H+ + 2 H2O in the cytosol. Dihydrodipicolinate synthase, encoded by CAURI_RS03240 or dapA.
- 2,3-Dihydrodipicolinate + H+ + NADPH -> NADP+ + 2,3,4,5-Tetrahydrodipicolinate in the cytosol. Dihydrodipicolinate reductase (NADPH) (EC 1.3.1.26), encoded by dapB.
- H2O + Succinyl-CoA + 2,3,4,5-Tetrahydrodipicolinate -> CoA + N-Succinyl-2-L-amino-6-oxoheptanedioate in the cytosol. Tetrahydrodipicolinate succinylase (EC 2.3.1.117), encoded by dapD.
- 2-Oxoglutarate + N-Succinyl-LL-2,6-diaminoheptanedioate <-> L-Glutamate + N-Succinyl-2-L-amino-6-oxoheptanedioate in the cytosol. Succinyldiaminopimelate transaminase (EC 2.6.1.17), encoded by dapC or CAURI_RS03980.
- ATP + L-Homoserine -> ADP + H+ + O-Phospho-L-homoserine in the cytosol. Homoserine kinase (EC 2.7.1.39), encoded by thrB.
- H2O + O-Phospho-L-homoserine -> Phosphate + L-Threonine in the cytosol. Threonine synthase (EC 4.2.3.1), encoded by thrC.
- H2O + N-Succinyl-LL-2,6-diaminoheptanedioate -> LL-2,6-Diaminoheptanedioate + Succinate in the cytosol. Succinyl-diaminopimelate desuccinylase (EC 3.5.1.18), encoded by dapE or CAURI_RS00480 or CAURI_RS11860.
- LL-2,6-Diaminoheptanedioate <-> Meso-2,6-Diaminoheptanedioate in the cytosol. Diaminopimelate epimerase (EC 5.1.1.7), encoded by dapF.
- Meso-2,6-Diaminoheptanedioate + H+ -> CO2 + L-Lysine in the cytosol. Diaminopimelate decarboxylase (EC 4.1.1.20), encoded by lysA or CAURI_RS01960.

Subsystem: Threonine and Lysine Metabolism